# Metabolic pathways - Pectobacterium atrosepticum 21A (part 3 of 9)
KEGG pathway pato01100
Organism: Pectobacterium atrosepticum 21A (Prokaryotes > Bacteria > Enterobacteria > Pectobacterium)
Projected from a reference pathway through KEGG orthologs, so not all of it need apply to this organism.

## Riboflavin biosynthesis, plants and bacteria, GTP => riboflavin/FMN/FAD (module M00125, complete in this genome)
Step 3: 5-Amino-6-(5'-phosphoribosylamino)uracil <=> 5-Amino-6-(5'-phospho-D-ribitylamino)uracil. 5-Amino-6-(5'-phospho-D-ribitylamino)uracil + NADP+ <=> 5-Amino-6-(5'-phosphoribosylamino)uracil + NADPH + H+ (R03458, EC 1.1.1.193). Catalysed by diaminohydroxyphosphoribosylaminopyrimidine deaminase / 5-amino-6-(5-phosphoribosylamino)uracil reductase: GZ59_11540.
Step 4: 5-Amino-6-(5'-phospho-D-ribitylamino)uracil <=> 5-Amino-6-(1-D-ribitylamino)uracil. 5-Amino-6-(5'-phospho-D-ribitylamino)uracil + H2O <=> 5-Amino-6-(1-D-ribitylamino)uracil + Orthophosphate (R07280, EC 3.1.3.104). Catalysed by FMN hydrolase / 5-amino-6-(5-phospho-D-ribitylamino)uracil phosphatase: GZ59_42370.
Step 5: New starting compound: D-Ribulose 5-phosphate <=> L-3,4-Dihydroxybutan-2-one 4-phosphate. D-Ribulose 5-phosphate <=> L-3,4-Dihydroxybutan-2-one 4-phosphate + Formate (R07281, EC 4.1.99.12). Catalysed by 3,4-dihydroxy 2-butanone 4-phosphate synthase: ribB (GZ59_08370).
Step 6: 5-Amino-6-(1-D-ribitylamino)uracil + L-3,4-Dihydroxybutan-2-one 4-phosphate <=> 6,7-Dimethyl-8-(D-ribityl)lumazine. 5-Amino-6-(1-D-ribitylamino)uracil + L-3,4-Dihydroxybutan-2-one 4-phosphate <=> 6,7-Dimethyl-8-(D-ribityl)lumazine + 2 H2O + Orthophosphate (R04457, EC 2.5.1.78). Catalysed by 6,7-dimethyl-8-ribityllumazine synthase: ribH (GZ59_11550).
Step 7: 6,7-Dimethyl-8-(D-ribityl)lumazine <=> Riboflavin. 2 6,7-Dimethyl-8-(D-ribityl)lumazine <=> Riboflavin + 5-Amino-6-(1-D-ribitylamino)uracil (R00066, EC 2.5.1.9). Catalysed by riboflavin synthase: GZ59_26770.
Step 8: Riboflavin <=> FMN. ATP + Riboflavin <=> ADP + FMN (R00549, EC 2.7.1.26). Catalysed by riboflavin kinase / FMN adenylyltransferase: ribF (GZ59_38750).
Step 9: FMN <=> FAD. ATP + FMN <=> Diphosphate + FAD (R00161, EC 2.7.7.2). Catalysed by riboflavin kinase / FMN adenylyltransferase: ribF.

## Menaquinone biosynthesis, chorismate (+ polyprenyl-PP) => menaquinol (module M00116, complete in this genome)
Step 1: Chorismate <=> Isochorismate (R01717, EC 5.4.4.2). Catalysed by isochorismate synthase: entC (GZ59_04940); menaquinone-specific isochorismate synthase: GZ59_12390.
Step 2: Isochorismate <=> 2-Succinyl-5-enolpyruvyl-6-hydroxy-3-cyclohexene-1-carboxylate. Isochorismate + 2-Oxoglutarate <=> 2-Succinyl-5-enolpyruvyl-6-hydroxy-3-cyclohexene-1-carboxylate + CO2 (R08165, EC 2.2.1.9). Catalysed by 2-succinyl-5-enolpyruvyl-6-hydroxy-3-cyclohexene-1-carboxylate synthase: menD (GZ59_12400).
Step 3: 2-Succinyl-5-enolpyruvyl-6-hydroxy-3-cyclohexene-1-carboxylate <=> (1R,6R)-6-Hydroxy-2-succinylcyclohexa-2,4-diene-1-carboxylate. 2-Succinyl-5-enolpyruvyl-6-hydroxy-3-cyclohexene-1-carboxylate <=> (1R,6R)-6-Hydroxy-2-succinylcyclohexa-2,4-diene-1-carboxylate + Pyruvate (R08166, EC 4.2.99.20). Catalysed by 2-succinyl-6-hydroxy-2,4-cyclohexadiene-1-carboxylate synthase: GZ59_12410.
Step 4: (1R,6R)-6-Hydroxy-2-succinylcyclohexa-2,4-diene-1-carboxylate <=> 2-Succinylbenzoate. 2-Succinylbenzoate + H2O <=> (1R,6R)-6-Hydroxy-2-succinylcyclohexa-2,4-diene-1-carboxylate (R04031, EC 4.2.1.113). Catalysed by o-succinylbenzoate synthase: menC (GZ59_12430), GZ59_25350.
Step 5: 2-Succinylbenzoate <=> 2-Succinylbenzoyl-CoA. ATP + 2-Succinylbenzoate + CoA <=> AMP + Diphosphate + 2-Succinylbenzoyl-CoA (R04030, EC 6.2.1.26). Catalysed by o-succinylbenzoate---CoA ligase: menE (GZ59_12440).
Step 6: 2-Succinylbenzoyl-CoA <=> 1,4-Dihydroxy-2-naphthoyl-CoA. 2-Succinylbenzoyl-CoA <=> 1,4-Dihydroxy-2-naphthoyl-CoA + H2O (R07263, EC 4.1.3.36). Catalysed by naphthoate synthase: menB (GZ59_12420).
Step 7: 1,4-Dihydroxy-2-naphthoyl-CoA <=> 1,4-Dihydroxy-2-naphthoate. 1,4-Dihydroxy-2-naphthoyl-CoA + H2O <=> 1,4-Dihydroxy-2-naphthoate + CoA (R07262, EC 3.1.2.28). Catalysed by 1,4-dihydroxy-2-naphthoyl-CoA hydrolase: GZ59_27460.
Step 8: 1,4-Dihydroxy-2-naphthoate + all-trans-Polyprenyl diphosphate <=> Demethylmenaquinol. all-trans-Polyprenyl diphosphate + 1,4-Dihydroxy-2-naphthoate <=> Demethylmenaquinol + Diphosphate + CO2 (R10757, EC 2.5.1.74). Catalysed by 1,4-dihydroxy-2-naphthoate polyprenyltransferase: GZ59_43350.
Step 9: Demethylmenaquinol <=> Menaquinol. Demethylmenaquinol + S-Adenosyl-L-methionine <=> Menaquinol + S-Adenosyl-L-homocysteine (R09736, EC 2.1.1.163). Catalysed by demethylmenaquinone methyltransferase / 2-methoxy-6-polyprenyl-1,4-benzoquinol methylase: ubiE (GZ59_02080).

## Ubiquinone biosynthesis, prokaryotes, chorismate (+ polyprenyl-PP) => ubiquinol (module M00117, complete in this genome)
Step 1: Chorismate <=> 4-Hydroxybenzoate. 4-Hydroxybenzoate + Pyruvate <=> Chorismate (R01302, EC 4.1.3.40). Catalysed by chorismate lyase: ubiC (GZ59_05430).
Step 2: 4-Hydroxybenzoate + all-trans-Polyprenyl diphosphate <=> 4-Hydroxy-3-polyprenylbenzoate. all-trans-Polyprenyl diphosphate + 4-Hydroxybenzoate <=> 4-Hydroxy-3-polyprenylbenzoate + Diphosphate (R05000, EC 2.5.1.39). Catalysed by 4-hydroxybenzoate polyprenyltransferase: ubiA (GZ59_05440).
Step 3: 4-Hydroxy-3-polyprenylbenzoate <=> 2-Polyprenylphenol. 2-Polyprenylphenol + CO2 <=> 4-Hydroxy-3-polyprenylbenzoate (R04985, EC 4.1.1.98). Catalysed by 4-hydroxy-3-polyprenylbenzoate decarboxylase: ubiD (GZ59_02170); flavin prenyltransferase: ubiX (GZ59_30560).
Step 4: 2-Polyprenylphenol <=> 2-Polyprenyl-6-hydroxyphenol. 2-Polyprenylphenol + NADPH + H+ + Oxygen <=> 2-Polyprenyl-6-hydroxyphenol + NADP+ + H2O (R08768, EC 1.14.13.240). Catalysed by 2-polyprenylphenol 6-hydroxylase: visC (GZ59_04730).
Step 5: 2-Polyprenyl-6-hydroxyphenol <=> 2-Polyprenyl-6-methoxyphenol. 2-Polyprenyl-6-hydroxyphenol + S-Adenosyl-L-methionine <=> 2-Polyprenyl-6-methoxyphenol + S-Adenosyl-L-homocysteine (R08769, EC 2.1.1.222). Catalysed by 2-polyprenyl-6-hydroxyphenyl methylase / 3-demethylubiquinone-9 3-methyltransferase: ubiG (GZ59_12290).
Step 6: 2-Polyprenyl-6-methoxyphenol <=> 2-Methoxy-6-all-trans-polyprenyl-1,4-benzoquinol. 2-Polyprenyl-6-methoxyphenol + Oxygen <=> 2-Methoxy-6-all-trans-polyprenyl-1,4-benzoquinol + H2O (R12658, EC 1.14.13.-). Catalysed by 2-octaprenyl-6-methoxyphenol hydroxylase: visB (GZ59_04740).
Step 7: 2-Methoxy-6-all-trans-polyprenyl-1,4-benzoquinol <=> 5-Methoxy-2-methyl-3-(all-trans-polyprenyl)benzene-1,4-diol. S-Adenosyl-L-methionine + 2-Methoxy-6-all-trans-polyprenyl-1,4-benzoquinol <=> S-Adenosyl-L-homocysteine + 5-Methoxy-2-methyl-3-(all-trans-polyprenyl)benzene-1,4-diol (R09737, EC 2.1.1.201). Catalysed by demethylmenaquinone methyltransferase / 2-methoxy-6-polyprenyl-1,4-benzoquinol methylase: ubiE.
Step 8: 5-Methoxy-2-methyl-3-(all-trans-polyprenyl)benzene-1,4-diol <=> 3-Demethylubiquinol. 5-Methoxy-2-methyl-3-(all-trans-polyprenyl)benzene-1,4-diol + Reduced acceptor + Oxygen <=> 3-Demethylubiquinol + Acceptor + H2O (R12067, EC 1.14.99.60). Catalysed by 3-demethoxyubiquinol 3-hydroxylase: ubiF (GZ59_13470).
Step 9: 3-Demethylubiquinol <=> Ubiquinol. S-Adenosyl-L-methionine + 3-Demethylubiquinol <=> S-Adenosyl-L-homocysteine + Ubiquinol (R12657, EC 2.1.1.64). Catalysed by 2-polyprenyl-6-hydroxyphenyl methylase / 3-demethylubiquinone-9 3-methyltransferase: ubiG.

## C5 isoprenoid biosynthesis, non-mevalonate pathway (module M00096, complete in this genome)
Step 1: D-Glyceraldehyde 3-phosphate + Pyruvate <=> 1-Deoxy-D-xylulose 5-phosphate. Pyruvate + D-Glyceraldehyde 3-phosphate <=> 1-Deoxy-D-xylulose 5-phosphate + CO2 (R05636, EC 2.2.1.7). Catalysed by 1-deoxy-D-xylulose-5-phosphate synthase: dxs (GZ59_11590).
Step 2: 1-Deoxy-D-xylulose 5-phosphate <=> 2-C-Methyl-D-erythritol 4-phosphate. 2-C-Methyl-D-erythritol 4-phosphate + NADP+ <=> 1-Deoxy-D-xylulose 5-phosphate + NADPH + H+ (R05688, EC 1.1.1.267). Catalysed by 1-deoxy-D-xylulose-5-phosphate reductoisomerase: dxr (GZ59_10750).
Step 3: 2-C-Methyl-D-erythritol 4-phosphate <=> 4-(Cytidine 5'-diphospho)-2-C-methyl-D-erythritol. 2-C-Methyl-D-erythritol 4-phosphate + CTP <=> 4-(Cytidine 5'-diphospho)-2-C-methyl-D-erythritol + Diphosphate (R05633, EC 2.7.7.60). Catalysed by 2-C-methyl-D-erythritol 4-phosphate cytidylyltransferase: ispD (GZ59_35560).
Step 4: 4-(Cytidine 5'-diphospho)-2-C-methyl-D-erythritol <=> 2-Phospho-4-(cytidine 5'-diphospho)-2-C-methyl-D-erythritol. 4-(Cytidine 5'-diphospho)-2-C-methyl-D-erythritol + ATP <=> 2-Phospho-4-(cytidine 5'-diphospho)-2-C-methyl-D-erythritol + ADP (R05634, EC 2.7.1.148). Catalysed by 4-diphosphocytidyl-2-C-methyl-D-erythritol kinase: ispE (GZ59_23760).
Step 5: 2-Phospho-4-(cytidine 5'-diphospho)-2-C-methyl-D-erythritol <=> 2-C-Methyl-D-erythritol 2,4-cyclodiphosphate. 2-Phospho-4-(cytidine 5'-diphospho)-2-C-methyl-D-erythritol <=> 2-C-Methyl-D-erythritol 2,4-cyclodiphosphate + CMP (R05637, EC 4.6.1.12). Catalysed by 2-C-methyl-D-erythritol 2,4-cyclodiphosphate synthase: ispF (GZ59_35550).
Step 6: 2-C-Methyl-D-erythritol 2,4-cyclodiphosphate <=> 1-Hydroxy-2-methyl-2-butenyl 4-diphosphate. 2-C-Methyl-D-erythritol 2,4-cyclodiphosphate + 2 Reduced ferredoxin <=> 1-Hydroxy-2-methyl-2-butenyl 4-diphosphate + H2O + 2 Oxidized ferredoxin (R08689, EC 1.17.7.1). Catalysed by (E)-4-hydroxy-3-methylbut-2-enyl-diphosphate synthase: ispG (GZ59_32340). Alternatively: 1-Hydroxy-2-methyl-2-butenyl 4-diphosphate + H2O + Oxidized flavodoxin <=> 2-C-Methyl-D-erythritol 2,4-cyclodiphosphate + Reduced flavodoxin (R10859, EC 1.17.7.3). Catalysed by (E)-4-hydroxy-3-methylbut-2-enyl-diphosphate synthase: ispG.
Step 7: 1-Hydroxy-2-methyl-2-butenyl 4-diphosphate <=> Isopentenyl diphosphate. 1-Hydroxy-2-methyl-2-butenyl 4-diphosphate + 2 Reduced ferredoxin + 2 H+ <=> Isopentenyl diphosphate + 2 Oxidized ferredoxin + H2O (R05884, EC 1.17.7.4). Catalysed by 4-hydroxy-3-methylbut-2-en-1-yl diphosphate reductase: ispH (GZ59_38710).
Step 8: Isopentenyl diphosphate <=> Dimethylallyl diphosphate (R01123, EC 5.3.3.2). Catalysed by isopentenyl-diphosphate Delta-isomerase: GZ59_17690.

## Thiamine biosynthesis, prokaryotes, AIR (+ DXP/tyrosine) => TMP/TPP (module M00127, complete in this genome)
Step 1: Sulfur-carrier protein <=> Adenylyl-[sulfur-carrier protein]. Sulfur-carrier protein + ATP <=> Adenylyl-[sulfur-carrier protein] + Diphosphate (R07459, EC 2.7.7.73). Catalysed by sulfur carrier protein ThiS adenylyltransferase: thiF (GZ59_02540).
Step 2: Adenylyl-[sulfur-carrier protein] <=> Thiocarboxy-[sulfur-carrier protein]. [Enzyme]-S-sulfanylcysteine + Adenylyl-[sulfur-carrier protein] + Reduced acceptor <=> AMP + Thiocarboxy-[sulfur-carrier protein] + [Enzyme]-cysteine + Acceptor (R07461, EC 2.8.1.4). Catalysed by tRNA uracil 4-sulfurtransferase: thiI (GZ59_11620).
Step 3: New starting compound: L-Tyrosine <=> Iminoglycine. L-Tyrosine + S-Adenosyl-L-methionine + Reduced acceptor <=> Iminoglycine + 4-Cresol + 5'-Deoxyadenosine + L-Methionine + Acceptor (R10246, EC 4.1.99.19). Catalysed by 2-iminoacetate synthase: thiH (GZ59_02510).
Step 4: 1-Deoxy-D-xylulose 5-phosphate + Iminoglycine + Thiocarboxy-[sulfur-carrier protein] <=> 2-[(2R,5Z)-2-Carboxy-4-methylthiazol-5(2H)-ylidene]ethyl phosphate. 1-Deoxy-D-xylulose 5-phosphate + Iminoglycine + Thiocarboxy-[sulfur-carrier protein] <=> 2-[(2R,5Z)-2-Carboxy-4-methylthiazol-5(2H)-ylidene]ethyl phosphate + Sulfur-carrier protein + 2 H2O (R10247, EC 2.8.1.10). Catalysed by thiazole synthase: thiG (GZ59_02520).
Step 5: 2-[(2R,5Z)-2-Carboxy-4-methylthiazol-5(2H)-ylidene]ethyl phosphate <=> 2-(2-Carboxy-4-methylthiazol-5-yl)ethyl phosphate. Reaction R09977. No gene is listed for this step.
Step 6: New starting compound: Aminoimidazole ribotide <=> 4-Amino-2-methyl-5-(phosphooxymethyl)pyrimidine. Aminoimidazole ribotide + S-Adenosyl-L-methionine <=> 4-Amino-2-methyl-5-(phosphooxymethyl)pyrimidine + 5'-Deoxyadenosine + L-Methionine + Formate + CO (R03472, EC 4.1.99.17). Catalysed by phosphomethylpyrimidine synthase: thiC (GZ59_02560).
Step 7: 4-Amino-2-methyl-5-(phosphooxymethyl)pyrimidine <=> 4-Amino-5-hydroxymethyl-2-methylpyrimidine diphosphate. ATP + 4-Amino-2-methyl-5-(phosphooxymethyl)pyrimidine <=> ADP + 4-Amino-5-hydroxymethyl-2-methylpyrimidine diphosphate (R04509, EC 2.7.4.7). Catalysed by hydroxymethylpyrimidine/phosphomethylpyrimidine kinase: thiD (GZ59_32070).
Step 8: 4-Amino-5-hydroxymethyl-2-methylpyrimidine diphosphate + 2-(2-Carboxy-4-methylthiazol-5-yl)ethyl phosphate <=> Thiamin monophosphate. 4-Amino-5-hydroxymethyl-2-methylpyrimidine diphosphate + 2-(2-Carboxy-4-methylthiazol-5-yl)ethyl phosphate <=> Thiamin monophosphate + Diphosphate + CO2 (R10712, EC 2.5.1.3). Catalysed by thiamine-phosphate pyrophosphorylase: thiE (GZ59_02550).
Step 9: Thiamin monophosphate <=> Thiamin diphosphate. ATP + Thiamin monophosphate <=> ADP + Thiamin diphosphate (R00617, EC 2.7.4.16). Catalysed by thiamine-monophosphate kinase: thiL (GZ59_11570).

## Deoxyribonucleotide biosynthesis, ADP/GDP/CDP/UDP => dATP/dGTP/dCTP/dUTP (module M00053, complete in this genome)
Step 1: ADP <=> dADP. dADP + Thioredoxin disulfide + H2O <=> Thioredoxin + ADP (R02017, EC 1.17.4.1). Catalysed by ribonucleoside-diphosphate reductase alpha chain: nrdA (GZ59_12280), GZ59_33600; ribonucleoside-diphosphate reductase beta chain: nrdB (GZ59_12270), nrdF (GZ59_33610).
Step 2: dADP <=> dATP. ATP + dADP <=> ADP + dATP (R01137, EC 2.7.4.6). Catalysed by nucleoside-diphosphate kinase: ndk (GZ59_32390).
Step 3: New starting compound: GDP <=> dGDP. dGDP + Thioredoxin disulfide + H2O <=> GDP + Thioredoxin (R02019, EC 1.17.4.1). Catalysed by ribonucleoside-diphosphate reductase alpha chain: nrdA, GZ59_33600; ribonucleoside-diphosphate reductase beta chain: nrdB, nrdF.
Step 4: dGDP <=> dGTP. ATP + dGDP <=> ADP + dGTP (R01857, EC 2.7.4.6). Catalysed by nucleoside-diphosphate kinase: ndk.
Step 5: New starting compound: CDP <=> dCDP. dCDP + Thioredoxin disulfide + H2O <=> Thioredoxin + CDP (R02024, EC 1.17.4.1). Catalysed by ribonucleoside-diphosphate reductase alpha chain: nrdA, GZ59_33600; ribonucleoside-diphosphate reductase beta chain: nrdB, nrdF.
Step 6: dCDP <=> dCTP. ATP + dCDP <=> ADP + dCTP (R02326, EC 2.7.4.6). Catalysed by nucleoside-diphosphate kinase: ndk.
Step 7: New starting compound: UDP <=> dUDP. dUDP + Thioredoxin disulfide + H2O <=> Thioredoxin + UDP (R02018, EC 1.17.4.1). Catalysed by ribonucleoside-diphosphate reductase alpha chain: nrdA, GZ59_33600; ribonucleoside-diphosphate reductase beta chain: nrdB, nrdF.
Step 8: dUDP <=> dUTP. ATP + dUDP <=> ADP + dUTP (R02331, EC 2.7.4.6). Catalysed by nucleoside-diphosphate kinase: ndk.

## Gluconeogenesis, oxaloacetate => fructose-6P (module M00003, complete in this genome)
Step 1: Oxaloacetate <=> Phosphoenolpyruvate. ATP + Oxaloacetate <=> ADP + Phosphoenolpyruvate + CO2 (R00341, EC 4.1.1.49). Catalysed by phosphoenolpyruvate carboxykinase (ATP): pckA (GZ59_41600).
Step 2: Phosphoenolpyruvate <=> 2-Phospho-D-glycerate. Reaction R00658 (eno), as in step 9 of module M00001.
Step 3: 2-Phospho-D-glycerate <=> 3-Phospho-D-glycerate. Reaction R01518 (gpmA, gpmB), as in step 8 of module M00001.
Step 4: 3-Phospho-D-glycerate <=> 3-Phospho-D-glyceroyl phosphate. Reaction R01512 (pgk), as in step 7 of module M00001.
Step 5: 3-Phospho-D-glyceroyl phosphate <=> D-Glyceraldehyde 3-phosphate. Reaction R01061 (gapA), as in step 6 of module M00001.
Step 6: D-Glyceraldehyde 3-phosphate <=> Glycerone phosphate. Reaction R01015 (tpiA_1, tpiA_2), as in step 5 of module M00001.
Step 7: Glycerone phosphate + D-Glyceraldehyde 3-phosphate <=> D-Fructose 1,6-bisphosphate. Reaction R01068 (GZ59_03680, GZ59_03690, fbaA), as in step 4 of module M00001.
Step 8: D-Fructose 1,6-bisphosphate <=> D-Fructose 6-phosphate. D-Fructose 1,6-bisphosphate + H2O <=> D-Fructose 6-phosphate + Orthophosphate (R00762, EC 3.1.3.11). Catalysed by fructose-1,6-bisphosphatase II: glpX (GZ59_43400); fructose-1,6-bisphosphatase I: fbp (GZ59_39260).

## Siroheme biosynthesis, glutamyl-tRNA => siroheme (module M00846, complete in this genome)
Step 1: L-Glutamyl-tRNA(Glu) <=> (S)-4-Amino-5-oxopentanoate. Reaction R04109 (hemA), as in step 2 of module M00121.
Step 2: (S)-4-Amino-5-oxopentanoate <=> 5-Aminolevulinate. Reaction R02272 (hemL), as in step 3 of module M00121.
Step 3: 5-Aminolevulinate <=> Porphobilinogen. Reaction R00036 (hemB), as in step 4 of module M00121.
Step 4: Porphobilinogen <=> Hydroxymethylbilane. Reaction R00084 (hemC), as in step 5 of module M00121.
Step 5: Hydroxymethylbilane <=> Uroporphyrinogen III. Reaction R03165 (hemD), as in step 6 of module M00121.
Step 6: Uroporphyrinogen III <=> Precorrin 2. 2 S-Adenosyl-L-methionine + Uroporphyrinogen III <=> 2 S-Adenosyl-L-homocysteine + Precorrin 2 (R03194, EC 2.1.1.107). Catalysed by uroporphyrin-III C-methyltransferase / precorrin-2 dehydrogenase / sirohydrochlorin ferrochelatase: cysG1 (GZ59_35660), cysG2 (GZ59_41360); uroporphyrin-III C-methyltransferase: nirE (GZ59_29960); uroporphyrin-III C-methyltransferase: hemX (GZ59_42470).
Step 7: Precorrin 2 <=> Sirohydrochlorin. Precorrin 2 + NAD+ <=> Sirohydrochlorin + NADH + H+ (R03947, EC 1.3.1.76). Catalysed by uroporphyrin-III C-methyltransferase / precorrin-2 dehydrogenase / sirohydrochlorin ferrochelatase: cysG1, cysG2.
Step 8: Sirohydrochlorin <=> Siroheme. Siroheme + 2 H+ <=> Fe2+ + Sirohydrochlorin (R02864, EC 4.99.1.4). Catalysed by uroporphyrin-III C-methyltransferase / precorrin-2 dehydrogenase / sirohydrochlorin ferrochelatase: cysG1, cysG2.

## Ubiquinone biosynthesis, O2-independent, prokaryotes, chorismate (+ polyprenyl-PP) => ubiquinol (module M00989, complete in this genome)
Step 1: Chorismate <=> 4-Hydroxybenzoate. Reaction R01302 (ubiC), as in step 1 of module M00117.
Step 2: 4-Hydroxybenzoate + all-trans-Polyprenyl diphosphate <=> 4-Hydroxy-3-polyprenylbenzoate. Reaction R05000 (ubiA), as in step 2 of module M00117.
Step 3: 4-Hydroxy-3-polyprenylbenzoate <=> 2-Polyprenylphenol. Reaction R04985 (ubiD, ubiX), as in step 3 of module M00117.
Step 4: 2-Polyprenylphenol <=> 2-Polyprenyl-6-hydroxyphenol. 2-Polyprenylphenol + Prephenate + Acceptor <=> 2-Polyprenyl-6-hydroxyphenol + Phenylpyruvate + CO2 + Reduced acceptor (R13439, EC 1.97.1.15). Catalysed by 2-(all-trans-polyprenyl)phenol 6-hydroxylase (prephenate) UbiU: yhbU (GZ59_06250); 2-(all-trans-polyprenyl)phenol 6-hydroxylase (prephenate) UbiV: GZ59_06240.
Step 5: 2-Polyprenyl-6-hydroxyphenol <=> 2-Polyprenyl-6-methoxyphenol. Reaction R08769 (ubiG), as in step 5 of module M00117.
Step 6: 2-Polyprenyl-6-methoxyphenol <=> 2-Methoxy-6-all-trans-polyprenyl-1,4-benzoquinol. 2-Polyprenyl-6-methoxyphenol + Prephenate + Acceptor <=> 2-Methoxy-6-all-trans-polyprenyl-1,4-benzoquinol + Phenylpyruvate + CO2 + Reduced acceptor (R13440, EC 1.97.1.15). Catalysed by 2-(all-trans-polyprenyl)phenol 6-hydroxylase (prephenate) UbiU: yhbU; 2-(all-trans-polyprenyl)phenol 6-hydroxylase (prephenate) UbiV: GZ59_06240.
Step 7: 2-Methoxy-6-all-trans-polyprenyl-1,4-benzoquinol <=> 5-Methoxy-2-methyl-3-(all-trans-polyprenyl)benzene-1,4-diol. Reaction R09737 (ubiE), as in step 7 of module M00117.
Step 8: 5-Methoxy-2-methyl-3-(all-trans-polyprenyl)benzene-1,4-diol <=> 3-Demethylubiquinol. 5-Methoxy-2-methyl-3-(all-trans-polyprenyl)benzene-1,4-diol + Prephenate + Acceptor <=> 3-Demethylubiquinol + Phenylpyruvate + CO2 + Reduced acceptor (R13441, EC 1.97.1.15). Catalysed by 2-(all-trans-polyprenyl)phenol 6-hydroxylase (prephenate) UbiU: yhbU; 2-(all-trans-polyprenyl)phenol 6-hydroxylase (prephenate) UbiV: GZ59_06240.
Step 9: 3-Demethylubiquinol <=> Ubiquinol. Reaction R12657 (ubiG), as in step 9 of module M00117.

## PreQ1 biosynthesis, GTP => 7-Aminomethyl-7-deazaguanine (module M00988, complete in this genome)
Step 1: GTP <=> Formamidopyrimidine nucleoside triphosphate. Reaction R00428 (folE), as in step 1 of module M00126.
Step 2: Formamidopyrimidine nucleoside triphosphate <=> 2,5-Diaminopyrimidine nucleoside triphosphate. Reaction R05046 (folE), as in step 2 of module M00126.
Step 3: 2,5-Diaminopyrimidine nucleoside triphosphate <=> 2,5-Diamino-6-(5'-triphosphoryl-3',4'-trihydroxy-2'-oxopentyl)-amino-4-oxopyrimidine. Reaction R05048 (folE), as in step 3 of module M00126.
Step 4: 2,5-Diamino-6-(5'-triphosphoryl-3',4'-trihydroxy-2'-oxopentyl)-amino-4-oxopyrimidine <=> 7,8-Dihydroneopterin 3'-triphosphate. Reaction R04639 (folE), as in step 4 of module M00126.
Step 5: 7,8-Dihydroneopterin 3'-triphosphate <=> 6-Carboxy-5,6,7,8-tetrahydropterin. 7,8-Dihydroneopterin 3'-triphosphate + H2O <=> 6-Carboxy-5,6,7,8-tetrahydropterin + Acetaldehyde + Triphosphate (R09959, EC 4.1.2.50). Catalysed by 6-pyruvoyltetrahydropterin/6-carboxytetrahydropterin synthase: GZ59_35750.
Step 6: 6-Carboxy-5,6,7,8-tetrahydropterin <=> 7-Carboxy-7-carbaguanine. 6-Carboxy-5,6,7,8-tetrahydropterin <=> 7-Carboxy-7-carbaguanine + Ammonia (R10002, EC 4.3.99.3). Catalysed by 7-carboxy-7-deazaguanine synthase: GZ59_35760.
Step 7: 7-Carboxy-7-carbaguanine <=> 7-Cyano-7-carbaguanine. 2 ATP + Ammonia + 7-Carboxy-7-carbaguanine <=> 2 AMP + 2 Diphosphate + 7-Cyano-7-carbaguanine (R09978, EC 6.3.4.20). Catalysed by 7-cyano-7-deazaguanine synthase: GZ59_11840.
Step 8: 7-Cyano-7-carbaguanine <=> 7-Aminomethyl-7-carbaguanine. 7-Aminomethyl-7-carbaguanine + 2 NADP+ <=> 7-Cyano-7-carbaguanine + 2 NADPH + 2 H+ (R07605, EC 1.7.1.13). Catalysed by 7-cyano-7-deazaguanine reductase: GZ59_10580.

## Shikimate pathway, phosphoenolpyruvate + erythrose-4P => chorismate (module M00022, complete in this genome)
Step 1: Phosphoenolpyruvate + D-Erythrose 4-phosphate <=> 2-Dehydro-3-deoxy-D-arabino-heptonate 7-phosphate. Phosphoenolpyruvate + D-Erythrose 4-phosphate + H2O <=> 2-Dehydro-3-deoxy-D-arabino-heptonate 7-phosphate + Orthophosphate (R01826, EC 2.5.1.54). Catalysed by 3-deoxy-7-phosphoheptulonate synthase: aroG (GZ59_14170), aroH (GZ59_27530), aroF (GZ59_33830).
Step 2: 2-Dehydro-3-deoxy-D-arabino-heptonate 7-phosphate <=> 3-Dehydroquinate. 2-Dehydro-3-deoxy-D-arabino-heptonate 7-phosphate <=> 3-Dehydroquinate + Orthophosphate (R03083, EC 4.2.3.4). Catalysed by 3-dehydroquinate synthase: aroB (GZ59_41470).
Step 3: 3-Dehydroquinate <=> 3-Dehydroshikimate. 3-Dehydroquinate <=> 3-Dehydroshikimate + H2O (R03084, EC 4.2.1.10). Catalysed by 3-dehydroquinate dehydratase II: aroQ (GZ59_02940).
Step 4: 3-Dehydroshikimate <=> Shikimate. Shikimate + NADP+ <=> 3-Dehydroshikimate + NADPH + H+ (R02413, EC 1.1.1.25). Catalysed by shikimate dehydrogenase: aroE (GZ59_40510).
Step 5: Shikimate <=> Shikimate 3-phosphate. ATP + Shikimate <=> ADP + Shikimate 3-phosphate (R02412, EC 2.7.1.71). Catalysed by shikimate kinase: aroL (GZ59_11300), aroK (GZ59_41480).
Step 6: Shikimate 3-phosphate <=> 5-O-(1-Carboxyvinyl)-3-phosphoshikimate. Phosphoenolpyruvate + Shikimate 3-phosphate <=> Orthophosphate + 5-O-(1-Carboxyvinyl)-3-phosphoshikimate (R03460, EC 2.5.1.19). Catalysed by 3-phosphoshikimate 1-carboxyvinyltransferase: aroA (GZ59_19670).
Step 7: 5-O-(1-Carboxyvinyl)-3-phosphoshikimate <=> Chorismate. 5-O-(1-Carboxyvinyl)-3-phosphoshikimate <=> Chorismate + Orthophosphate (R01714, EC 4.2.3.5). Catalysed by chorismate synthase: aroC (GZ59_30740).

## Pyridoxal phosphate biosynthesis, erythrose-4P => pyridoxal-P (module M00124, complete in this genome)
Step 1: D-Erythrose 4-phosphate <=> 4-Phospho-D-erythronate. D-Erythrose 4-phosphate + NAD+ + H2O <=> 4-Phospho-D-erythronate + NADH + H+ (R01825, EC 1.2.1.72). Catalysed by D-erythrose 4-phosphate dehydrogenase: epd (GZ59_39120).
Step 2: 4-Phospho-D-erythronate <=> 2-Oxo-3-hydroxy-4-phosphobutanoate. 4-Phospho-D-erythronate + NAD+ <=> 2-Oxo-3-hydroxy-4-phosphobutanoate + NADH + H+ (R04210, EC 1.1.1.290). Catalysed by erythronate-4-phosphate dehydrogenase: pdxB (GZ59_30650).
Step 3: 2-Oxo-3-hydroxy-4-phosphobutanoate <=> O-Phospho-4-hydroxy-L-threonine. O-Phospho-4-hydroxy-L-threonine + 2-Oxoglutarate <=> 2-Oxo-3-hydroxy-4-phosphobutanoate + L-Glutamate (R05085, EC 2.6.1.52). Catalysed by phosphoserine aminotransferase: serC (GZ59_19660).
Step 4: O-Phospho-4-hydroxy-L-threonine <=> 2-Amino-3-oxo-4-phosphonooxybutyrate. O-Phospho-4-hydroxy-L-threonine + NAD+ <=> 2-Amino-3-oxo-4-phosphonooxybutyrate + NADH + H+ (R05681, EC 1.1.1.262). Catalysed by 4-hydroxythreonine-4-phosphate dehydrogenase: pdxA (GZ59_38570).
Step 5: 2-Amino-3-oxo-4-phosphonooxybutyrate <=> 3-Amino-2-oxopropyl phosphate. 2-Amino-3-oxo-4-phosphonooxybutyrate <=> 3-Amino-2-oxopropyl phosphate + CO2 (R07406, EC 1.1.1.262). Catalysed by 4-hydroxythreonine-4-phosphate dehydrogenase: pdxA.
Step 6: 3-Amino-2-oxopropyl phosphate <=> Pyridoxine phosphate. 3-Amino-2-oxopropyl phosphate + 1-Deoxy-D-xylulose 5-phosphate <=> Pyridoxine phosphate + Orthophosphate + 2 H2O (R05838, EC 2.6.99.2). Catalysed by pyridoxine 5-phosphate synthase: pdxJ (GZ59_32910).
Step 7: Pyridoxine phosphate <=> Pyridoxal phosphate. Pyridoxine phosphate + Oxygen <=> Hydrogen peroxide + Pyridoxal phosphate (R00278, EC 1.4.3.5). Catalysed by pyridoxamine 5'-phosphate oxidase: pdxH (GZ59_26640).

## UDP-MurNAc biosynthesis, Fru-6P => UDP-MurNAc (module M00995, complete in this genome)
Step 1: D-Fructose 6-phosphate <=> D-Glucosamine 6-phosphate. L-Glutamine + D-Fructose 6-phosphate <=> L-Glutamate + D-Glucosamine 6-phosphate (R00768, EC 2.6.1.16). Catalysed by glutamine---fructose-6-phosphate transaminase (isomerizing): glmS (GZ59_46070).
Step 2: D-Glucosamine 6-phosphate <=> alpha-D-Glucosamine 1-phosphate. alpha-D-Glucosamine 1-phosphate <=> D-Glucosamine 6-phosphate (R02060, EC 5.4.2.10). Catalysed by phosphoglucosamine mutase: mrsA (GZ59_06040).
Step 3: alpha-D-Glucosamine 1-phosphate <=> N-Acetyl-alpha-D-glucosamine 1-phosphate. Acetyl-CoA + alpha-D-Glucosamine 1-phosphate <=> CoA + N-Acetyl-alpha-D-glucosamine 1-phosphate (R05332, EC 2.3.1.157). Catalysed by bifunctional UDP-N-acetylglucosamine pyrophosphorylase / glucosamine-1-phosphate N-acetyltransferase: glmU (GZ59_46080).
Step 4: N-Acetyl-alpha-D-glucosamine 1-phosphate <=> UDP-N-acetyl-alpha-D-glucosamine. UTP + N-Acetyl-alpha-D-glucosamine 1-phosphate <=> Diphosphate + UDP-N-acetyl-alpha-D-glucosamine (R00416, EC 2.7.7.23). Catalysed by bifunctional UDP-N-acetylglucosamine pyrophosphorylase / glucosamine-1-phosphate N-acetyltransferase: glmU.
Step 5: UDP-N-acetyl-alpha-D-glucosamine <=> UDP-N-acetyl-3-(1-carboxyvinyl)-D-glucosamine. Phosphoenolpyruvate + UDP-N-acetyl-alpha-D-glucosamine <=> UDP-N-acetyl-3-(1-carboxyvinyl)-D-glucosamine + Orthophosphate (R00660, EC 2.5.1.7). Catalysed by UDP-N-acetylglucosamine 1-carboxyvinyltransferase: murA (GZ59_03330).
Step 6: UDP-N-acetyl-3-(1-carboxyvinyl)-D-glucosamine <=> UDP-N-acetylmuramate. UDP-N-acetylmuramate + NAD+ <=> UDP-N-acetyl-3-(1-carboxyvinyl)-D-glucosamine + NADH + H+ (R03191, EC 1.3.1.98). Catalysed by UDP-N-acetylmuramate dehydrogenase: murB (GZ59_02310). Alternatively: UDP-N-acetylmuramate + NADP+ <=> UDP-N-acetyl-3-(1-carboxyvinyl)-D-glucosamine + NADPH + H+ (R03192, EC 1.3.1.98). Catalysed by UDP-N-acetylmuramate dehydrogenase: murB.

## Tryptophan biosynthesis, chorismate => tryptophan (module M00023, complete in this genome)
Step 1: Chorismate <=> Anthranilate. Chorismate + Ammonia <=> Anthranilate + Pyruvate + H2O (R00985, EC 4.1.3.27). Catalysed by anthranilate synthase component I: trpE (GZ59_22650); anthranilate synthase component II: trpG (GZ59_22640). Alternatively: Chorismate + L-Glutamine <=> Anthranilate + Pyruvate + L-Glutamate (R00986, EC 4.1.3.27). Catalysed by anthranilate synthase component I: trpE; anthranilate synthase component II: trpG.
Step 2: Anthranilate <=> N-(5-Phospho-D-ribosyl)anthranilate. N-(5-Phospho-D-ribosyl)anthranilate + Diphosphate <=> Anthranilate + 5-Phospho-alpha-D-ribose 1-diphosphate (R01073, EC 2.4.2.18). Catalysed by anthranilate phosphoribosyltransferase: trpD (GZ59_22630).
Step 3: N-(5-Phospho-D-ribosyl)anthranilate <=> 1-(2-Carboxyphenylamino)-1-deoxy-D-ribulose 5-phosphate (R03509, EC 5.3.1.24). Catalysed by indole-3-glycerol phosphate synthase / phosphoribosylanthranilate isomerase: trpC (GZ59_22620).
Step 4: 1-(2-Carboxyphenylamino)-1-deoxy-D-ribulose 5-phosphate <=> Indoleglycerol phosphate. 1-(2-Carboxyphenylamino)-1-deoxy-D-ribulose 5-phosphate <=> Indoleglycerol phosphate + CO2 + H2O (R03508, EC 4.1.1.48). Catalysed by indole-3-glycerol phosphate synthase / phosphoribosylanthranilate isomerase: trpC.
Step 5: Indoleglycerol phosphate <=> L-Tryptophan. L-Serine + Indoleglycerol phosphate <=> L-Tryptophan + D-Glyceraldehyde 3-phosphate + H2O (R02722, EC 4.2.1.20). Catalysed by tryptophan synthase alpha chain: trpA (GZ59_22600); tryptophan synthase beta chain: trpB (GZ59_22610).

## De novo pyrimidine biosynthesis, glutamine (+ PRPP) => UMP (module M00051, complete in this genome)
Step 1: L-Glutamine <=> Carbamoyl phosphate. 2 ATP + L-Glutamine + HCO3- + H2O <=> 2 ADP + Orthophosphate + L-Glutamate + Carbamoyl phosphate (R00575, EC 6.3.5.5). Catalysed by carbamoyl-phosphate synthase large subunit: carB (GZ59_38680); carbamoyl-phosphate synthase small subunit: carA (GZ59_38690).
Step 2: Carbamoyl phosphate <=> N-Carbamoyl-L-aspartate. Carbamoyl phosphate + L-Aspartate <=> Orthophosphate + N-Carbamoyl-L-aspartate (R01397, EC 2.1.3.2). Catalysed by aspartate carbamoyltransferase catalytic subunit: pyrB (GZ59_04130); aspartate carbamoyltransferase regulatory subunit: pyrI (GZ59_04120).
Step 3: N-Carbamoyl-L-aspartate <=> (S)-Dihydroorotate. (S)-Dihydroorotate + H2O <=> N-Carbamoyl-L-aspartate (R01993, EC 3.5.2.3). Catalysed by dihydroorotase: pyrC (GZ59_28150).
Step 4: (S)-Dihydroorotate <=> Orotate. (S)-Dihydroorotate + Quinone <=> Orotate + Hydroquinone (R01868, EC 1.3.5.2). Catalysed by dihydroorotate dehydrogenase: pyrD (GZ59_20270).
Step 5: Orotate + 5-Phospho-alpha-D-ribose 1-diphosphate <=> Orotidine 5'-phosphate. Orotidine 5'-phosphate + Diphosphate <=> Orotate + 5-Phospho-alpha-D-ribose 1-diphosphate (R01870, EC 2.4.2.10). Catalysed by orotate phosphoribosyltransferase: pyrE (GZ59_01530).
Step 6: Orotidine 5'-phosphate <=> UMP. Orotidine 5'-phosphate <=> UMP + CO2 (R00965, EC 4.1.1.23). Catalysed by orotidine-5'-phosphate decarboxylase: pyrF (GZ59_26420).
